515619.6 (emmamglass/PATHGENN): Folate biosynthesis
Organism: Agathobacter rectalis ATCC 33656
4 reactions and 15 genes.
The model file names no subsystems; reactions are grouped by the subsystem or pathway that their identifiers have in BiGG, VMH, KEGG or MetaCyc, so a group may be only a fragment of its pathway.
Gene identifiers with a prefix, such as metf:CFE53_02510, appear to be sequence matches in KEGG and can belong to other species.

1. 2-amino-4-hydroxy-6-hydroxymethyldihydropteridine diphosphokinase (rxn30396_c), EC 2.7.6.3
   6-hydroxymethyl dihydropterin + ATP ⇌ 2-Amino-4-hydroxy-6-hydroxymethyl-7-8-dihydropteridinediphosphate + AMP + 2 H+  (cytosol)
   Genes: metf:CFE53_02510 or mfv:Mfer_0488 or nbv:T478_1275

2. Molybdenum Cofactor Biosynthesis Protein 1 (rxn24829_c), EC 4.1.99.18
   H2O + GTP → 8-amino-2,12,12-trihydroxy-4,4a,5a,6,9,10,11,11a,12,12a-decahydro-[1,3,2]dioxaphosphinino[4',5':5,6]pyrano[3,2-g]pteridine 2-oxide + PPi + H+  (cytosol)
   Genes: ere:EUBREC_3165 or mpy:Mpsy_0101 or pvr:PverR02_01010 or cbei:LF65_03645 or mfe:Mefer_0915 or bcon:NL30_14005 or kpf:IX53_07180 or sazo:D1868_02915 or cia:BEN51_07215 or cale:FDN13_10705

3. 2-Amino-4-Hydroxy-6-(Erythro-1,2,3-Trihydroxypropyl) Dihydropteridine Triphosphate Phosphohydrolase (Alkaline Optimum) (rxn03167_c), EC 3.1.3.1
   7,8-Dihydroneopterin 3'-triphosphate + 3 H2O → Dihydroneopterin + 3 Phosphate + 2 H+  (cytosol)
   Genes: pmo:Pmob_1448

4. 7,8-dihydrofolate synthetase (rxn19488_c), EC 6.3.2.12, 6.3.2.17
   Dihydropteroate + ATP + L-Glutamate → ADP + Phosphate + H+ + Dihydrofolate  (cytosol)
   Genes: ere:EUBREC_2384